Secondary transporters in an organism or community that the file does not name
Subsystem of SRR9275104.asm1 (Gibbons-Lab/2021_microbiome_course_data), a genome-scale metabolic model of an organism or community that the file does not name. It holds 7 reactions and 3 genes.
The model file names no subsystems; reactions are grouped by the subsystem or pathway that their identifiers have in BiGG, VMH, KEGG or MetaCyc, so a group may be only a fragment of its pathway.

- Cellobiose [extracellular space] + H+ [extracellular space] -> Cellobiose [cytosol] + H+ [cytosol]. CELBt2, encoded by k141_37_19.
- Beta D-Galactose [extracellular space] + H+ [extracellular space] -> Beta D-Galactose [cytosol] + H+ [cytosol]. GALt2_3, encoded by k141_37_19.
- Alpha D-glucose [extracellular space] + H+ [extracellular space] -> Alpha D-glucose [cytosol] + H+ [cytosol]. GLCAt2, encoded by k141_37_19.
- H+ [extracellular space] + Sodium [extracellular space] -> H+ [cytosol] + Sodium [cytosol]. NAt6, encoded by k141_26_36.
- H+ [extracellular space] + D-Sorbitol [extracellular space] -> H+ [cytosol] + D-Sorbitol [cytosol]. D sorbitol transport in via proton symport, encoded by k141_37_19.
- Uracil [extracellular space] + Xanthine [extracellular space] -> Uracil [cytosol] + Xanthine [cytosol]. XANt3, encoded by k141_50_103.
- H+ [extracellular space] + L-Malate [cytosol] -> H+ [cytosol] + L-Malate [extracellular space]. MALt3r, no gene assigned.